A KEGG organism pathway
Organism: Cedecea neteri M006 (Prokaryotes > Bacteria > Enterobacteria > Cedecea)
Genes are placed on KEGG's reference pathway by orthology. The organism may not use every step.

## Interactions and regulation (reference wiring, genes placed by orthology)
Key: -> activation, -| inhibition, => induced expression, =| repressed expression, --- binding, -+- dissociation, ..> indirect effect, -/- lost interaction, ... state change.
LH23_22305 [ptsI] -> LH23_15850 [ptsH]/LH23_22300 [ptsH] (phosphorylation)
LH23_15850 [ptsH]/LH23_22300 [ptsH] -> the complex of LH23_22310 [crr] + LH23_13755 [ptsG]; LH23_11545 [nagE]; the complex of LH23_15175 [malX] + LH23_22310 [crr]; LH23_17080 [scrA]; LH23_04130 [bglF]/LH23_12010 [bglF]/LH23_22865 [bglF]; the complex of LH23_20935 [ascF] + LH23_22310 [crr]; the complex of LH23_02675 [treB] + LH23_22310 [crr]; the complex of murP + LH23_22310 [crr]; the complex of LH23_07075 [celB] group (LH23_07075 [celB], LH23_08230 [celB], LH23_08425 [celB], LH23_12365 [celB], LH23_13325 [celB], LH23_15365 [celB]) + LH23_06430 [celA] group (LH23_06430 [celA], LH23_07065 [celA], LH23_08235 [celA], LH23_08420 [celA], LH23_13320 [celA], LH23_15375 [celA]) + LH23_06425 [celC]/LH23_13330 [celC]; LH23_04400 [mtlA]; the complex of LH23_19120 [manZ] + LH23_19115 [manY] + LH23_19110 [manX]; the complex of LH23_07525 [agaV] + LH23_07515 [agaE] + LH23_07520 [agaW] + LH23_07510 [agaF]; LH23_07510 [agaF]; the complex of srlE + LH23_00880 [srlB] + srlA; the complex of LH23_07965 [gatB] + LH23_07960 [gatC] + LH23_07970 [gatA]; the complex of LH23_21685 [ulaA] + LH23_21695 [ulaC] + LH23_21690 [ulaB]; the complex of LH23_01840 [dgaB] + LH23_01845 [dgaA] + LH23_01830 [dgaD] + LH23_01835 [dgaC]; LH23_10925 [ptsG] (phosphorylation)
The complex of LH23_22310 [crr] + LH23_13755 [ptsG] is linked to D-Glucose 6-phosphate (relation type not given)
The complex of LH23_19120 [manZ] + LH23_19115 [manY] + LH23_19110 [manX] is linked to D-Mannose 6-phosphate (relation type not given)
LH23_10925 [ptsG] is linked to D-Glucose 6-phosphate (relation type not given)
LH23_11545 [nagE] is linked to N-Acetyl-D-glucosamine 6-phosphate (relation type not given)
The complex of LH23_15175 [malX] + LH23_22310 [crr] is linked to Maltose 6'-phosphate/D-Glucose 6-phosphate (relation type not given)
LH23_04130 [bglF]/LH23_12010 [bglF]/LH23_22865 [bglF] is linked to Arbutin 6-phosphate/Salicin 6-phosphate (relation type not given)
LH23_17080 [scrA] is linked to Sucrose 6-phosphate (relation type not given)
The complex of LH23_20935 [ascF] + LH23_22310 [crr] is linked to Arbutin 6-phosphate/Salicin 6-phosphate/6-Phospho-beta-D-glucosyl-(1,4)-D-glucose (relation type not given)
LH23_07510 [agaF] is linked to D-Galactosamine 6-phosphate (relation type not given)
The complex of LH23_07525 [agaV] + LH23_07515 [agaE] + LH23_07520 [agaW] + LH23_07510 [agaF] is linked to N-Acetyl-D-galactosamine 6-phosphate (relation type not given)
The complex of murP + LH23_22310 [crr] is linked to N-Acetylmuramic acid 6-phosphate (relation type not given)
The complex of LH23_02675 [treB] + LH23_22310 [crr] is linked to alpha,alpha'-Trehalose 6-phosphate (relation type not given)
The complex of LH23_01840 [dgaB] + LH23_01845 [dgaA] + LH23_01830 [dgaD] + LH23_01835 [dgaC] is linked to D-Glucosaminate-6-phosphate (relation type not given)
The complex of LH23_07965 [gatB] + LH23_07960 [gatC] + LH23_07970 [gatA] is linked to Galactitol 1-phosphate (relation type not given)
The complex of srlE + LH23_00880 [srlB] + srlA is linked to Sorbitol 6-phosphate (relation type not given)
LH23_04400 [mtlA] is linked to D-Mannitol 1-phosphate (relation type not given)
The complex of LH23_21685 [ulaA] + LH23_21695 [ulaC] + LH23_21690 [ulaB] is linked to L-Ascorbate 6-phosphate (relation type not given)
The complex of LH23_07075 [celB] group + LH23_06430 [celA] group + LH23_06425 [celC]/LH23_13330 [celC] is linked to N,N'-Diacetylchitobiose 6'-phosphate/6-Phospho-beta-D-glucosyl-(1,4)-D-glucose (relation type not given)
LH23_22305 [ptsI] -> LH23_21240 [fruB]/LH23_15850 [ptsH]/LH23_22300 [ptsH] (phosphorylation)
LH23_21240 [fruB]/LH23_15850 [ptsH]/LH23_22300 [ptsH] -> LH23_15855 [fruA]/LH23_19915 [fruA]/LH23_21230 [fruA] (phosphorylation)
D-Glucose is linked to the complex of LH23_22310 [crr] + LH23_13755 [ptsG] (relation type not given)
D-Mannose is linked to the complex of LH23_19120 [manZ] + LH23_19115 [manY] + LH23_19110 [manX] (relation type not given)
fruK is linked to beta-D-Fructose 1,6-bisphosphate (relation type not given)
N-Acetyl-D-glucosamine is linked to LH23_11545 [nagE] (relation type not given)
Maltose/D-Glucose is linked to the complex of LH23_15175 [malX] + LH23_22310 [crr] (relation type not given)
D-Glucose/D-Glucoside is linked to LH23_10925 [ptsG] (relation type not given)
LH23_01355 [ptsP] -> LH23_02990 [ptsO] (phosphorylation)
LH23_02990 [ptsO] -> LH23_02980 [ptsN] (phosphorylation)
Sucrose is linked to LH23_17080 [scrA] (relation type not given)
Arbutin/Salicin is linked to LH23_04130 [bglF]/LH23_12010 [bglF]/LH23_22865 [bglF] (relation type not given)
Arbutin/Salicin/Cellobiose is linked to the complex of LH23_20935 [ascF] + LH23_22310 [crr] (relation type not given)
N-Acetyl-D-galactosamine is linked to the complex of LH23_07525 [agaV] + LH23_07515 [agaE] + LH23_07520 [agaW] + LH23_07510 [agaF] (relation type not given)
D-Galactosamine is linked to LH23_07510 [agaF] (relation type not given)
Nitrogen is linked to LH23_02980 [ptsN] (relation type not given)
alpha,alpha-Trehalose is linked to the complex of LH23_02675 [treB] + LH23_22310 [crr] (relation type not given)
N-Acetylmuramate is linked to the complex of murP + LH23_22310 [crr] (relation type not given)
D-Sorbitol is linked to the complex of srlE + LH23_00880 [srlB] + srlA (relation type not given)
Galactitol is linked to the complex of LH23_07965 [gatB] + LH23_07960 [gatC] + LH23_07970 [gatA] (relation type not given)
2-Amino-2-deoxy-D-gluconate is linked to the complex of LH23_01840 [dgaB] + LH23_01845 [dgaA] + LH23_01830 [dgaD] + LH23_01835 [dgaC] (relation type not given)
Mannitol is linked to LH23_04400 [mtlA] (relation type not given)
Ascorbate is linked to the complex of LH23_21685 [ulaA] + LH23_21695 [ulaC] + LH23_21690 [ulaB] (relation type not given)
Cellobiose/Chitobiose is linked to the complex of LH23_07075 [celB] group + LH23_06430 [celA] group + LH23_06425 [celC]/LH23_13330 [celC] (relation type not given)

## Genes
LH23_22305: phosphoenolpyruvate-protein phosphotransferase [K08483; EC 2.7.3.9]
LH23_15850: PTS fructose transporter subunit IIA [K02784]
LH23_22300: PTS sugar transporter [K02784]
LH23_10925: PTS system N-acetylglucosamine-specific transporter subunit IICB [K20118; EC 2.7.1.199]
LH23_22310: PTS system glucose-specific transporter subunit IIA [K02777; EC 2.7.1.-]
LH23_13755: PTS glucose-specific subunit IIBC [K02779; EC 2.7.1.199]
LH23_11545: PTS N-acetyl glucosamine transporter subunits IIABC [K02804; EC 2.7.1.193]
LH23_15175: bifunctional PTS system maltose and glucose-specific transporter subunits IICB [K02791; EC 2.7.1.199, 2.7.1.208]
LH23_17080: PTS system sucrose-specific transporter subuits IIBC [K02810; EC 2.7.1.211]
LH23_04130: PTS cellobiose transporter subunit IIC [K02757; EC 2.7.1.-]
LH23_12010: PTS beta-glucoside transporter subunit IIABC [K02757; EC 2.7.1.-]
LH23_22865: PTS sugar transporter [K02757; EC 2.7.1.-]
LH23_20935: PTS system cellobiose/arbutin/salicin-specific transporter subunits IIBC [K02753; EC 2.7.1.-]
LH23_04600: PTS system alpha-glucoside-specific transporter subunit IICB [K02750; EC 2.7.1.208, 2.7.1.-]
LH23_02675: PTS system trehalose(maltose)-specific transporter subunits IIBC [K02819; EC 2.7.1.201]
murP (LH23_02355): PTS system N-acetylmuramic acid transporter subunits IIBC [K11192; EC 2.7.1.192]
LH23_04400: PTS system mannitol-specific transporter subunit IICBA [K02800; EC 2.7.1.197]
LH23_06425: PTS lactose transporter subunit IIA [K02759; EC 2.7.1.196, 2.7.1.205]
LH23_13330: PTS system N,N'-diacetylchitobiose-specific transporter subunit IIA [K02759; EC 2.7.1.196, 2.7.1.205]
LH23_06430: PTS cellobiose transporter subunit IIB [K02760; EC 2.7.1.196, 2.7.1.205]
LH23_07065: PTS cellobiose transporter subunit IIB [K02760; EC 2.7.1.196, 2.7.1.205]
LH23_08235: PTS lactose transporter subunit IIB [K02760; EC 2.7.1.196, 2.7.1.205]
LH23_08420: PTS cellobiose transporter subunit IIB [K02760; EC 2.7.1.196, 2.7.1.205]
LH23_13320: PTS system N,N'-diacetylchitobiose-specific transporter subunit IIB [K02760; EC 2.7.1.196, 2.7.1.205]
LH23_15375: PTS cellobiose transporter subunit IIB [K02760; EC 2.7.1.196, 2.7.1.205]
LH23_07075: PTS cellbiose transporter subunit IIC [K02761]
LH23_08230: PTS cellobiose transporter subunit IIC [K02761]
LH23_08425: cytochrome C biogenesis protein CcmF [K02761]
LH23_12365: PTS lactose transporter subunit IIC [K02761]
LH23_13325: PTS system N,N'-diacetylchitobiose-specific transporter subunit IIC [K02761]
LH23_15365: oligo-beta-mannoside permease IIC protein [K02761]
LH23_19110: PTS mannose transporter subunit IIAB [K02794; EC 2.7.1.191]
LH23_19115: PTS mannose transporter subunit IIC [K02795]
LH23_19120: PTS mannose transporter subunit IID [K02796]
LH23_07510: PTS N-acetylgalactosamine transporter subunit IIA [K02744; EC 2.7.1.-]
LH23_07525: PTS system N-acetylgalactosamine-specific transporter subunit IIB [K02745; EC 2.7.1.-]
LH23_07520: PTS system N-acetylgalactosamine-specific transporter subunit IIC [K02746]
LH23_07515: PTS system N-acetylgalactosamine-specific transporter subunit IID [K02747]
LH23_01845: PTS fructose transporter subunit IIA [K17464; EC 2.7.1.203]
LH23_01840: PTS sugar transporter [K17465; EC 2.7.1.203]
LH23_01835: PTS sorbose transporter subunit IIC [K17466]
LH23_01830: PTS fructose transporter subunit IID [K17467]
LH23_00880: PTS system glucitol/sorbitol-specific transporter subunit IIA [K02781; EC 2.7.1.198]
srlE (LH23_00875): PTS system glucitol/sorbitol-specific transporter subunit IIB [K02782; EC 2.7.1.198]
srlA (LH23_00870): PTS system glucitol/sorbitol-specific transporter subunit IIC [K02783]
LH23_07970: PTS galactitol transporter subunit IIA [K02773; EC 2.7.1.200]
LH23_07965: PTS galactitol transporter subunit IIB [K02774; EC 2.7.1.200]
LH23_07960: PTS galactitol transporter subunit IIC [K02775]
LH23_21695: PTS ascorbate transporter subunit IIA [K02821; EC 2.7.1.194]
LH23_21690: PTS mannitol transporter subunit IIB [K02822; EC 2.7.1.194]
LH23_21685: PTS ascorbate transporter subunit IIC [K03475]
LH23_21240: bifunctional PTS system fructose-specific transporter subunit IIA/HPr protein [K11183; EC 2.7.1.202]
LH23_15855: PTS fructose transporter subunit IIC [K02770; EC 2.7.1.202]
LH23_19915: PTS mannose transporter subunit IIAB [K02770; EC 2.7.1.202]
LH23_21230: PTS system fructose-specific transporter subunits IIBC [K02770; EC 2.7.1.202]
fruK (LH23_21235): 1-phosphofructokinase [K00882; EC 2.7.1.56]
LH23_01355: phosphoenolpyruvate-protein phosphotransferase [K08484; EC 2.7.3.9]
LH23_02990: phosphohistidinoprotein-hexose phosphotransferase [K08485]
LH23_02980: PTS system nitrogen regulatory protein IIA(Ntr) [K02806; EC 2.7.1.-]

This pathway is Phosphotransferase system (PTS) - Cedecea neteri M006.
KEGG pathway cem02060
Class: Environmental Information Processing > Membrane transport
